Glycine, Serine and Threonine metabolism in an organism or community that the file does not name
Subsystem of 5_Hermetia_illucens_01 (BigDataInSilicoBiologyGroup/Hermetia_illucens_metabolic_model), a genome-scale metabolic model of an organism or community that the file does not name. It holds 5 reactions and 8 genes.

reaction | equation | compartment | EC | gene rule | PMID
L-Serine:glyoxylate aminotransferase | Glyoxylate + L-Serine <-> Glycine + Hydroxypyruvate | cytosol | - | XP_037902493.1 | -
glycine C-acetyltransferase | L-2-Amino-3-oxobutanoic acid + CoA + H+ <-> Acetyl-CoA + Glycine | cytosol | - | XP_037920488.1 | -
low-specificity L-allo-threonine aldolase | L-Threonine <-> Acetaldehyde + Glycine | cytosol | - | XP_037912890.1 | -
L-Serine:pyruvate aminotransferase | Pyruvate + L-Serine <-> L-Alanine + Hydroxypyruvate | cytosol | - | XP_037902493.1 | -
L-threonine 3-dehydrogenase | NAD+ + L-Threonine -> L-2-Amino-3-oxobutanoic acid + 2 H+ + NADH | cytosol | - | XP_037922946.1 or XP_037922947.1 or XP_037922948.1 or XP_037922949.1 or XP_037923605.1 | -

Genes: XP_037920488.1, XP_037902493.1, XP_037922946.1, XP_037922947.1, XP_037922948.1, XP_037922949.1, XP_037923605.1, XP_037912890.1